benzoyl-CoA degradation I (aerobic) in an organism or community that the file does not name
Subsystem of GCA_002925905.1 (dienerlab/2026_strain_course), a genome-scale metabolic model of an organism or community that the file does not name. It holds 42 reactions and 10 genes.

reaction | equation | compartment | EC | gene rule | PMID
rxn00598_c0: Succinyl-CoA:acetyl-CoA C-acyltransferase | CoA + 3-Oxoadipyl-CoA => Acetyl-CoA + Succinyl-CoA | cytosol | 2.3.1.16, 2.3.1.9 | PRDB01000001_1_454 or PRDB01000006_1_122 or PRDB01000007_1_12 or PRDB01000009_1_35 or PRDB01000015_1_96 | -
rxn01451_c0: (S)-3-Hydroxybutanoyl-CoA:NAD+ oxidoreductase | NAD + (S)-3-Hydroxybutyryl-CoA <=> H+ + NADH + Acetoacetyl-CoA | cytosol | 1.1.1.35 | PRDB01000001_1_455 or PRDB01000007_1_10 or PRDB01000009_1_36 | -
rxn02181_c0: 3-Hydroxypropionyl-CoA hydro-lyase | 3-Hydroxypropanoyl-CoA <=> H2O + Acrylyl-CoA | cytosol | 4.2.1.17 | PRDB01000001_1_455 or PRDB01000007_1_8 or PRDB01000007_1_9 or PRDB01000009_1_36 | -
rxn02888_c0: 3-Hydroxyisopentyl-CoA hydro-lyase | 3-Hydroxyisovaleryl-CoA <=> H2O + H+ + Dimethylacryloyl-CoA | cytosol | 4.2.1.17 | PRDB01000001_1_455 or PRDB01000007_1_8 or PRDB01000007_1_9 or PRDB01000009_1_36 | -
rxn02911_c0: (S)-3-Hydroxydodecanoyl-CoA hydro-lyase | (S)-3-Hydroxydodecanoyl-CoA <=> H2O + (2E)-Dodecenoyl-CoA | cytosol | 4.2.1.17 | PRDB01000001_1_455 or PRDB01000007_1_8 or PRDB01000007_1_9 or PRDB01000009_1_36 | -
rxn02934_c0: (2S,3S)-3-Hydroxy-2-methylbutanoyl-CoA hydro-liase | 2-methyl-3-hydroxy-butyryl-CoA <=> H2O + Tiglyl-CoA | cytosol | 4.2.1.17 | PRDB01000001_1_455 or PRDB01000007_1_8 or PRDB01000007_1_9 or PRDB01000009_1_36 | -
rxn13450_c0: Enoyl-CoA-hydratase-1 | H2O + H+ + Tiglyl-CoA <=> 3-Hydroxy-2-methyl-butyryl-CoA | cytosol | 4.2.1.17 | PRDB01000001_1_455 or PRDB01000007_1_8 or PRDB01000007_1_9 or PRDB01000009_1_36 | -
rxn02949_c0: (S)-3-Hydroxyisobutyryl-CoA hydro-lyase | H2O + Methacrylyl-CoA <=> (S)-3-Hydroxyisobutyryl-CoA | cytosol | 4.2.1.17 | PRDB01000001_1_455 or PRDB01000007_1_8 or PRDB01000007_1_9 or PRDB01000009_1_36 | -
rxn03239_c0: (S)-3-Hydroxyhexadecanoyl-CoA:NAD+ oxidoreductase | NAD + (S)-3-Hydroxyhexadecanoyl-CoA <=> H+ + NADH + 3-Oxopalmitoyl-CoA | cytosol | 1.1.1.35 | PRDB01000001_1_455 or PRDB01000007_1_10 or PRDB01000009_1_36 | -
rxn03240_c0: (S)-3-Hydroxyhexadecanoyl-CoA hydro-lyase | (S)-3-Hydroxyhexadecanoyl-CoA <=> H2O + (2E)-Hexadecenoyl-CoA | cytosol | 4.2.1.17 | PRDB01000001_1_455 or PRDB01000007_1_8 or PRDB01000007_1_9 or PRDB01000009_1_36 | -
rxn03242_c0: (S)-3-Hydroxydodecanoyl-CoA:NAD+ oxidoreductase | NAD + (S)-3-Hydroxydodecanoyl-CoA <=> H+ + NADH + 3-Oxododecanoyl-CoA | cytosol | 1.1.1.35 | PRDB01000001_1_455 or PRDB01000007_1_10 or PRDB01000009_1_36 | -
rxn03244_c0: (S)-Hydroxydecanoyl-CoA:NAD+ oxidoreductase | NAD + (S)-Hydroxydecanoyl-CoA <=> H+ + NADH + 3-Oxodecanoyl-CoA | cytosol | 1.1.1.35 | PRDB01000001_1_455 or PRDB01000007_1_10 or PRDB01000009_1_36 | -
rxn03245_c0: (S)-Hydroxydecanoyl-CoA hydro-lyase | (S)-Hydroxydecanoyl-CoA <=> H2O + (2E)-Decenoyl-CoA | cytosol | 4.2.1.17 | PRDB01000001_1_455 or PRDB01000007_1_8 or PRDB01000007_1_9 or PRDB01000009_1_36 | -
rxn03246_c0: (S)-Hydroxyoctanoyl-CoA:NAD+ oxidoreductase | NAD + (S)-Hydroxyoctanoyl-CoA <=> H+ + NADH + 3-Oxooctanoyl-CoA | cytosol | 1.1.1.35 | PRDB01000001_1_455 or PRDB01000007_1_10 or PRDB01000009_1_36 | -
rxn03247_c0: (S)-Hydroxyoctanoyl-CoA hydro-lyase | (S)-Hydroxyoctanoyl-CoA <=> H2O + (2E)-Octenoyl-CoA | cytosol | 4.2.1.17 | PRDB01000001_1_455 or PRDB01000007_1_8 or PRDB01000007_1_9 or PRDB01000009_1_36 | -
rxn03249_c0: (S)-Hydroxyhexanoyl-CoA:NAD+ oxidoreductase | NAD + (S)-Hydroxyhexanoyl-CoA <=> H+ + NADH + 3-Oxohexanoyl-CoA | cytosol | 1.1.1.35 | PRDB01000001_1_455 or PRDB01000007_1_10 or PRDB01000009_1_36 | -
rxn03250_c0: (S)-Hydroxyhexanoyl-CoA hydro-lyase | (S)-Hydroxyhexanoyl-CoA <=> H2O + (2E)-Hexenoyl-CoA | cytosol | 4.2.1.17 | PRDB01000001_1_455 or PRDB01000007_1_8 or PRDB01000007_1_9 or PRDB01000009_1_36 | -
rxn03287_c0: 3alpha,7alpha,24-trihydroxy-5beta-cholestanoyl-CoA:NAD+ oxidoreductase | NAD + 3alpha,7alpha,24-Trihydroxy-5beta-cholestanoyl-CoA <=> H+ + NADH + 3alpha,7alpha-Dihydroxy-5beta-24-oxocholestanoyl-CoA | cytosol | 1.1.1.35 | PRDB01000001_1_455 or PRDB01000007_1_10 or PRDB01000009_1_36 | -
rxn03289_c0: 3alpha,7alpha,12alpha,24-tetrahydroxy-5beta-cholestanoyl-CoA:NAD+ oxidoreductase | NAD + 3alpha,7alpha,12alpha,24-Tetrahydroxy-5beta-cholestanoyl-CoA <=> H+ + NADH + 3alpha,7alpha,12alpha-Trihydroxy-5beta-24-oxocholestanoyl-CoA | cytosol | 1.1.1.35 | PRDB01000001_1_455 or PRDB01000007_1_10 or PRDB01000009_1_36 | -
rxn15495_c0: 3alpha,7alpha,12alpha,24-tetrahydroxy-5beta-cholestanoyl-CoA:NAD+ oxidoreductase | NAD + (24R,25R)-3alpha,7alpha,12alpha,24-Tetrahydroxy-5beta-cholestan-26- oyl-CoA <=> H+ + NADH + 3alpha,7alpha,12alpha-Trihydroxy-5beta-24-oxocholestanoyl-CoA | cytosol | 1.1.1.35 | PRDB01000001_1_455 or PRDB01000007_1_10 or PRDB01000009_1_36 | -
rxn03860_c0: (3S)-3-Hydroxyacyl-CoA:NAD+ oxidoreductase | NAD + (Hydroxymethylphenyl)succinyl-CoA <=> H+ + NADH + Benzoylsuccinyl-CoA | cytosol | 1.1.1.35 | PRDB01000001_1_455 or PRDB01000007_1_10 or PRDB01000009_1_36 | -
rxn04274_c0: cis-2-Methyl-5-isopropylhexa-2,5-dienoyl-CoA hydro-lyase | H2O + cis-2-Methyl-5-isopropylhexa-2,5-dienoyl-CoA <=> 3-Hydroxy-2,6-dimethyl-5-methylene-heptanoyl-CoA | cytosol | 4.2.1.17 | PRDB01000001_1_455 or PRDB01000007_1_8 or PRDB01000007_1_9 or PRDB01000009_1_36 | -
rxn04275_c0: trans-2-Methyl-5-isopropylhexa-2,5-dienoyl-CoA hydro-lyase | H2O + trans-2-Methyl-5-isopropylhexa-2,5-dienoyl-CoA <=> 3-Hydroxy-2,6-dimethyl-5-methylene-heptanoyl-CoA | cytosol | 4.2.1.17 | PRDB01000001_1_455 or PRDB01000007_1_8 or PRDB01000007_1_9 or PRDB01000009_1_36 | -
rxn04750_c0: (S)-3-hydroxyacyl-CoA:NAD+ oxidoreductase | H+ + NADH + 3-Oxoadipyl-CoA => NAD + (3S)-3-Hydroxyadipyl-CoA | cytosol | 1.1.1.35 | PRDB01000001_1_455 or PRDB01000007_1_10 or PRDB01000009_1_36 | -
rxn04751_c0: (3S)-3-hydroxyacyl-CoA hydro-lyase | H2O + 5-Carboxy-2-pentenoyl-CoA <=> H+ + (3S)-3-Hydroxyadipyl-CoA | cytosol | 4.2.1.17 | PRDB01000001_1_455 or PRDB01000007_1_8 or PRDB01000007_1_9 or PRDB01000009_1_36 | -
rxn06037_c0: (3S)-3-Hydroxyacyl-CoA:NAD+ oxidoreductase | NAD + (S)-3-Hydroxyacyl-CoA <=> H+ + NADH + 3-Oxoacyl-CoA | cytosol | 1.1.1.35 | PRDB01000001_1_455 or PRDB01000007_1_10 or PRDB01000009_1_36 | -
rxn06216_c0: (3S)-3-Hydroxyacyl-CoA hydro-lyase | (S)-3-Hydroxyacyl-CoA <=> H2O + trans-2-Enoyl-CoA | cytosol | 4.2.1.17 | PRDB01000001_1_455 or PRDB01000007_1_8 or PRDB01000007_1_9 or PRDB01000009_1_36 | -
rxn06347_c0: (3R)-3-Hydroxyacyl-CoA hydro-lyase | (R)-3-Hydroxyacyl-CoA <=> H2O + cis-2,3-Dehydroacyl-CoA | cytosol | 4.2.1.17 | PRDB01000001_1_455 or PRDB01000007_1_8 or PRDB01000007_1_9 or PRDB01000009_1_36 | -
rxn06777_c0: (S)-3-Hydroxytetradecanoyl-CoA:NAD+ oxidoreductase | H+ + NADH + 3-Oxotetradecanoyl-CoA => NAD + (S)-3-Hydroxytetradecanoyl-CoA | cytosol | 1.1.1.35 | PRDB01000001_1_455 or PRDB01000007_1_10 or PRDB01000009_1_36 | -
rxn03241_c0: (S)-3-Hydroxytetradecanoyl-CoA hydro-lyase | (S)-3-Hydroxytetradecanoyl-CoA <=> H2O + (2E)-Tetradecenoyl-CoA | cytosol | 4.2.1.17 | PRDB01000001_1_455 or PRDB01000007_1_8 or PRDB01000007_1_9 or PRDB01000009_1_36 | -
rxn07679_c0: rxn07679 | 3-Hydroxy-OPC8-CoA <=> H2O + trans-2-Enoyl-OPC8-CoA | cytosol | 4.2.1.17 | PRDB01000001_1_455 or PRDB01000007_1_8 or PRDB01000007_1_9 or PRDB01000009_1_36 | -
rxn07680_c0: rxn07680 | NAD + 3-Hydroxy-OPC8-CoA <=> H+ + NADH + 3-Oxo-OPC8-CoA | cytosol | 1.1.1.35 | PRDB01000001_1_455 or PRDB01000007_1_10 or PRDB01000009_1_36 | -
rxn07683_c0: rxn07683 | 3-Hydroxy-OPC6-CoA <=> H2O + trans-2-Enoyl-OPC6-CoA | cytosol | 4.2.1.17 | PRDB01000001_1_455 or PRDB01000007_1_8 or PRDB01000007_1_9 or PRDB01000009_1_36 | -
rxn07684_c0: rxn07684 | NAD + 3-Hydroxy-OPC6-CoA <=> H+ + NADH + 3-Oxo-OPC6-CoA | cytosol | 1.1.1.35 | PRDB01000001_1_455 or PRDB01000007_1_10 or PRDB01000009_1_36 | -
rxn07687_c0: rxn07687 | 3-Hydroxy-OPC4-CoA <=> H2O + trans-2-Enoyl-OPC4-CoA | cytosol | 4.2.1.17 | PRDB01000001_1_455 or PRDB01000007_1_8 or PRDB01000007_1_9 or PRDB01000009_1_36 | -
rxn07688_c0: rxn07688 | NAD + 3-Hydroxy-OPC4-CoA <=> H+ + NADH + 3-Oxo-OPC4-CoA | cytosol | 1.1.1.35 | PRDB01000001_1_455 or PRDB01000007_1_10 or PRDB01000009_1_36 | -
rxn07882_c0: 3-hydroxy-5-methylhex-4-enoyl-CoA hydro-lyase | H2O + (2E)-5-Methylhexa-2,4-dienoyl-CoA <=> 3-Hydroxy-5-methylhex-4-enoyl-CoA | cytosol | 4.2.1.17 | PRDB01000001_1_455 or PRDB01000007_1_8 or PRDB01000007_1_9 or PRDB01000009_1_36 | -
rxn07883_c0: 3-hydroxy-5-methylhex-4-enoyl-CoA:NAD+ oxidoreductase | NAD + 3-Hydroxy-5-methylhex-4-enoyl-CoA <=> H+ + NADH + 5-Methyl-3-oxo-4-hexenoyl-CoA | cytosol | 1.1.1.35 | PRDB01000001_1_455 or PRDB01000007_1_10 or PRDB01000009_1_36 | -
rxn08413_c0: 3-hydroxyacyl-CoA dehydratase (3-hydroxyoctadecanoyl-CoA) | (S)-3-Hydroxyoctadecanoyl-CoA <=> H2O + (2E)-Octadecenoyl-CoA | cytosol | 4.2.1.17 | PRDB01000001_1_455 or PRDB01000007_1_8 or PRDB01000007_1_9 or PRDB01000009_1_36 | -
rxn08700_c0: 3-hydroxyacyl-CoA dehydrogenase (3-oxooctadecanoyl-CoA) | NAD + (S)-3-Hydroxyoctadecanoyl-CoA => H+ + NADH + 3-Oxostearoyl-CoA | cytosol | 1.1.1.35 | PRDB01000001_1_455 or PRDB01000007_1_10 or PRDB01000009_1_36 | -
rxn11152_c0: Enoyl-CoA hydratase | H2O + H+ + Methacrylyl-CoA <=> 3-Hydroxyisobutyryl-CoA | cytosol | 4.2.1.17 | PRDB01000001_1_455 or PRDB01000007_1_8 or PRDB01000007_1_9 or PRDB01000009_1_36 | -
rxn15510_c0: 3-Hydroxy-2-methylpropanoate:NAD+ oxidoreductase | NAD + (2R)-3-hydroxy-2-methylpropanoate <=> H+ + NADH + (2S)-2-methyl-3-oxopropanoate | cytosol | 1.1.1.35 | PRDB01000001_1_455 or PRDB01000007_1_10 or PRDB01000009_1_36 | -

Genes: PRDB01000001_1_454, PRDB01000006_1_122, PRDB01000007_1_12, PRDB01000009_1_35, PRDB01000015_1_96, PRDB01000001_1_455, PRDB01000007_1_10, PRDB01000009_1_36, PRDB01000007_1_8, PRDB01000007_1_9